AGORA2 Klebsiella pneumoniae subsp pneumoniae WGLW2: Flavonoid, isoflavonoid, and polyphenol metabolism
Organism: Klebsiella pneumoniae subsp pneumoniae WGLW2
25 reactions and 23 genes.
Reactions are grouped by the subsystem they have in other AGORA2 strains.

- Protein N6,N6-dimethyl-L-lysine + S-Adenosyl-L-methionine <=> Protein N6,N6,N6-trimethyl-L-lysine + S-Adenosyl-L-homocysteine in the cytoplasm. S-Adenosyl-L-methionine:cytochrome-c-L-lysine N6-methyltransferase, encoded by HMPREF1306_RS10355.
- S-Adenosyl-L-methionine + Calmodulin L-lysine <=> S-Adenosyl-L-homocysteine + Calmodulin N6-methyl-L-lysine + H+ in the cytoplasm. S-Adenosyl-L-methionine:calmodulin-L-lysine N6-methyltransferase, encoded by HMPREF1306_RS10355.
- 16-Methoxy-2,3-dihydro-3-hydroxytabersonine + S-Adenosyl-L-methionine <=> S-Adenosyl-L-homocysteine + Deacetoxyvindoline + H+ in the cytoplasm. S-adenosyl-L-methionine:16-methoxy-2,3-dihydro-3-hydroxytabersonine N-methyltransferase, encoded by HMPREF1306_RS23085 or WP_002888841.1.
- S-Adenosyl-L-methionine + Apigenin <=> Acacetin + S-Adenosyl-L-homocysteine + H+ in the cytoplasm. S-Adenosyl-L-methionine:5,7,4-trihydroxyflavone 4-O-methyltransferase, encoded by HMPREF1306_RS13620 or WP_002907788.1.
- Cyanidin 3-O-rhamnosylglucoside + UDPglucose <=> Cyanidin 3-O-rutinoside 5-O-beta-D-glucoside + H+ + UDP in the cytoplasm. UDP-glucose:cyanidin 3-O-rutinoside 5-O-beta-D-glucosyltransferase, encoded by HMPREF1306_RS16835.
- 2,7-Dihydroxy-4-methoxyisoflavanone <=> Formononetin + H2O in the cytoplasm. 2,7-dihydroxy-4-methoxyisoflavanone hydro-lyase, encoded by WP_004179005.1.
- Caffeoyl-CoA + Pelargonidin 3,5-di-beta-D-glucoside <=> CoA + H+ + Pelargonidin 3-glucoside 5-caffeoylglucoside in the cytoplasm. hydroxycinnamoyl-CoA:anthocyanidin 3,5-diglucoside 5-O-glucoside-6-O-hydroxycinnamoyltransferase, encoded by HMPREF1306_RS03195.
- Caffeoyl-CoA + Delphinidin 3,5-diglucoside <=> CoA + Delphinidin 3-glucoside 5-caffoyl-glucoside + H+ in the cytoplasm. hydroxycinnamoyl-CoA:anthocyanidin 3,5-diglucoside 5-O-glucoside-6-O-hydroxycinnamoyltransferase, encoded by HMPREF1306_RS03195.
- 4-coumaroyl-CoA(4-) + Pelargonidin 3,5-di-beta-D-glucoside <=> Pelargonidin 3-O-beta-D-glucoside 5-O-(6-coumaroyl-beta-D-glucoside) + CoA in the cytoplasm. hydroxycinnamoyl-CoA:anthocyanidin 3,5-diglucoside 5-O-glucoside-6-O-hydroxycinnamoyltransferase, encoded by HMPREF1306_RS03195.
- 4-coumaroyl-CoA(4-) + Delphinidin 3,5-diglucoside <=> Delphinidin 3-O-beta-D-glucoside 5-O-(6-coumaroyl-beta-D-glucoside) + CoA in the cytoplasm. hydroxycinnamoyl-CoA:anthocyanidin 3,5-diglucoside 5-O-glucoside-6-O-hydroxycinnamoyltransferase, encoded by HMPREF1306_RS03195.
- Caffeoyl-CoA + Cyanin <=> Cyanidin 3-glucoside 5-caffeoylglucoside + CoA + H+ in the cytoplasm. hydroxycinnamoyl-CoA:anthocyanidin 3,5-diglucoside 5-O-glucoside-6-O-hydroxycinnamoyltransferase, encoded by HMPREF1306_RS03195.
- 4-coumaroyl-CoA(4-) + Cyanin <=> Cyanidin 3-O-beta-D-glucoside 5-O-(6-coumaroyl-beta-D-glucoside) + CoA in the cytoplasm. hydroxycinnamoyl-CoA:anthocyanidin 3,5-diglucoside 5-O-glucoside-6-O-hydroxycinnamoyltransferase, encoded by HMPREF1306_RS03195.
- 2-Hydroxy-2,3-dihydrogenistein <=> Genistein + H2O in the cytoplasm. 2-hydroxy-2,3-dihydrogenistein hydro-lyase (genistein-forming), encoded by WP_004179005.1.
- anthranilate + Malonyl-CoA <=> CoA + N-Malonylanthranilate in the cytoplasm. Malonyl-CoA:anthranilate N-malonyltransferase, encoded by HMPREF1306_RS22895 or WP_002889295.1.
- 4-Methylcatechol + O2 <=> 3-Methyl-cis,cis-muconate + 2 H+ in the cytoplasm. 4-Methylcatechol:oxygen 1,2-oxidoreductase(decyclizing), encoded by HMPREF1306_RS14260 or WP_004175986.1.
- NAD+ + (R)-Mandelate <=> Benzoylformate + H+ + NADH in the cytoplasm. (R)-mandelate:NAD+ 2-oxidoreductase, encoded by HMPREF1306_RS04815 or WP_004179961.1 or HMPREF1306_RS14755 or WP_002913227.1 or WP_002920570.1.
- Pelargonidin 3-O-rutinoside + UDPglucose <=> H+ + Pelargonidin 3-rutinoside-5-glucopyranoside + UDP in the cytoplasm. UDP-glucose:pelargonidin 3-O-rutinoside 5-O-beta-D-glucosyltransferase, encoded by HMPREF1306_RS16835.
- O2 + Quercetin <=> 2-Protocatechoylphloroglucinolcarboxylate + carbon monoxide in the cytoplasm. quercetin:oxygen 2,3-oxidoreductase (decyclizing), encoded by WP_002920779.1 or WP_004179307.1.
- H2O + NAD+ + (R)-(+)-Citronellal <=> Citronellate + 2 H+ + NADH in the cytoplasm. (R)-(+)-Citronellal:NAD+ Oxidoreductase, encoded by HMPREF1306_RS04815 or WP_004179961.1 or HMPREF1306_RS14755 or WP_002913227.1 or WP_002920570.1.
- H2O + NAD+ + (S)-3,7-Dimethyloct-6-enal <=> Citronellate + 2 H+ + NADH in the cytoplasm. (S)-(-)-Citronellal:NAD+ Oxidoreductase, encoded by WP_004179961.1 or HMPREF1306_RS04815 or WP_002920570.1 or WP_002913227.1 or HMPREF1306_RS14755.
- 2,7,4-Trihydroxyisoflavanone <=> Daidzein + H2O in the cytoplasm. 2,7,4-trihydroxyisoflavanone hydro-lyase (daidzein-forming), encoded by WP_004179005.1.
- NADP+ + Thiomorpholine 3-carboxylate <=> 3,4-Dehydrothiomorpholine-3-carboxylate + H+ + NADPH in the cytoplasm. thiomorpholine-3-carboxylate:NADP+ 5,6-oxidoreductase, encoded by WP_004176611.1 or HMPREF1306_RS18670.
- NAD+ + Thiomorpholine 3-carboxylate <=> 3,4-Dehydrothiomorpholine-3-carboxylate + H+ + NADH in the cytoplasm. thiomorpholine-3-carboxylate:NAD+ 5,6-oxidoreductase, encoded by HMPREF1306_RS18670 or WP_004176611.1.
- Violaxanthin <=> Neoxanthin in the cytoplasm. violaxanthin-neoxanthin isomerase (epoxide-opening), encoded by HMPREF1306_RS19695 or HMPREF1306_RS23760.
- 9-cis-Neoxanthin <=> 9-cis-Violaxanthin in the cytoplasm. violaxanthin-neoxanthin isomerase (epoxide-opening), encoded by HMPREF1306_RS19695 or HMPREF1306_RS23760.